# Polyketide sugar unit biosynthesis - Rhodovulum sp. MB263
KEGG pathway rhm00523
Organism: Rhodovulum sp. MB263 (Prokaryotes > Bacteria > Alphaproteobacteria > Rhodovulum)
Derived from the reference map by orthology, which does not show that the pathway is active here.
Class: Metabolism > Metabolism of terpenoids and polyketides

dTDP-L-Rha biosynthesis, Glc-1P => dTDP-L-Rha (module M00793, complete in this genome)
1) D-Glucose 1-phosphate => dTDP-glucose. dTTP + D-Glucose 1-phosphate <=> Diphosphate + dTDP-glucose (R02328, EC 2.7.7.24). Catalysed by glucose-1-phosphate thymidylyltransferase: B5V46_19380.
2) dTDP-glucose => dTDP-4-oxo-6-deoxy-D-glucose. dTDP-glucose <=> dTDP-4-oxo-6-deoxy-D-glucose + H2O (R06513, EC 4.2.1.46). Catalysed by dTDP-glucose 4,6-dehydratase: B5V46_19390.
3) dTDP-4-oxo-6-deoxy-D-glucose <=> dTDP-4-dehydro-beta-L-rhamnose (R06514, EC 5.1.3.13). Catalysed by dTDP-4-dehydrorhamnose 3,5-epimerase: B5V46_19395.
4) dTDP-4-dehydro-beta-L-rhamnose => dTDP-L-rhamnose. dTDP-L-rhamnose + NADP+ <=> dTDP-4-dehydro-beta-L-rhamnose + NADPH + H+ (R02777, EC 1.1.1.133). Catalysed by dTDP-4-dehydrorhamnose reductase: B5V46_19385.

Modules complete in this genome
* dTDP-L-Rha biosynthesis, Glc-1P => dTDP-L-Rha (M00793)
